model (SysBioChalmers/EnzymeConstrained_humanModels): Fructose and mannose metabolism
Organism: Homo sapiens
15 reactions and 22 genes.

reaction | equation | compartment | EC | gene rule | PMID
HMR_4315 | D-glucitol + NAD+ ⇌ fructose + H+ + NADH | cytosol | 1.1.1.14 | SORD | -
HMR_4319 | ATP + fructose → ADP + fructose-6-phosphate + H+ | cytosol | 2.7.1.1 | HKDC1 or HK1 or HK2 | 16906315, 7061426, 7150652, 8717435
HMR_4297 | ATP + fructose-6-phosphate → ADP + fructose-2,6-bisphosphate + H+ | cytosol | 2.7.1.105 | PFKFB4 or PFKFB2 or PFKFB3 | 7506254, 7688733
HMR_4706 | fructose-2,6-bisphosphate + H2O → fructose-6-phosphate + Pi | cytosol | 3.1.3.46, 3.1.3.11 | TIGAR or PFKFB4 or PFKFB2 or PFKFB3 | 11245921, 12379646, 15170386, 15581487, 16316985, 2837207
HMR_4383 | fructose-6-phosphate ⇌ mannose-6-phosphate | cytosol | 5.3.1.8 | MPI | 10571009, 12231825, 15033941, 2085314, 7702210, 8381960
HMR_4385 | mannose-6-phosphate → mannose-1-phosphate | cytosol | 5.4.2.8 | POLR3H or PMM1 or ENSG00000140650 | 10593562, 12889654, 15361947
HMR_4386 | GDP + H+ + mannose-1-phosphate → GDP-mannose + Pi | cytosol | 2.7.7.22, 2.7.7.13 | GMPPA or RNF123 or GMPPB or AMIGO3 | 13876695
HMR_4399 | GDP-mannose → GDP-4-dehydro-6-deoxy-D-mannose + H2O | cytosol | 4.2.1.47 | GMDS | 9893952
HMR_4400 | GDP-4-dehydro-6-deoxy-D-mannose + H+ + NADH → GDP-L-fucose + NAD+ | cytosol | 1.1.1.271 | GFUS | 10410995, 2428310, 9603974
HMR_4401 | GDP-L-fucose + PPi ⇌ GTP + H+ + L-fucose-1-phosphate | cytosol | 2.7.7.30 | FPGT | 5646162, 6251080
HMR_4402 | 6-deoxy-L-galactose + ATP ⇌ ADP + H+ + L-fucose-1-phosphate | cytosol | 2.7.1.52 | FCSK | 12056818, 12413479
HMR_8768 | GDP-4-dehydro-6-deoxy-D-mannose + H+ + NADPH → GDP-L-fucose + NADP+ | cytosol | 1.1.1.271 | GFUS | -
HMR_4387 | GTP + H+ + mannose-1-phosphate → GDP-mannose + PPi | cytosol | 2.7.7.13 | GMPPA or GMPPB or AMIGO3 | 10025667, 8549746, 9451026
HMR_4316 | D-glucitol + NADP+ ⇌ glucose + H+ + NADPH | cytosol | 1.1.1.21 | AKR1B1 or AKR1B10 | -
HMR_4490 | ATP + mannose → ADP + H+ + mannose-6-phosphate | cytosol | 2.7.1.1 | HKDC1 or HK1 or HK2 | 16906315, 7061426, 7150652, 8717435

Genes: PFKFB4, PFKFB2, PFKFB3, SORD, AKR1B1, AKR1B10, HKDC1, HK1, HK2, MPI, POLR3H, PMM1, ENSG00000140650, GMPPA, RNF123, GMPPB, AMIGO3, GMDS, GFUS, FPGT, FCSK, TIGAR